One subsystem of Path2Models BMID000000140880, a genome-scale metabolic model of Pelobacter propionicus (strain DSM 2379): 2 reactions and 2 genes.
The model assigns no subsystems; reactions are grouped by the KEGG pathway of their KEGG reaction, so a group may be only a fragment of its pathway. Arrows are two-way because the pipeline did not curate directions.

- H(+) + NADH(2-) + 1-naphthaldehyde ⇌ (1-naphthyl)methanol + NAD(+) in the intracellular. 1-hydroxymethylnaphthalene:NAD+ oxidoreductase (EC 1.1.1.1), encoded by Ppro_0887 or Ppro_1924.
- H(+) + NADH(2-) + 2-naphthaldehyde ⇌ (2-naphthyl)methanol + NAD(+) in the intracellular. (2-naphthyl)methanol:NAD+ oxidoreductase (EC 1.1.1.1, 1.1.1.90), encoded by Ppro_0887 or Ppro_1924.

Genes: Ppro_0887, Ppro_1924

Subsystem: Naphthalene degradation